# Biosynthesis of various siderophores - Streptomyces malaysiensis subsp. malaysiensis CGMCC0516
KEGG pathway sauo00975
Organism: Streptomyces malaysiensis subsp. malaysiensis CGMCC0516 (Prokaryotes > Bacteria > Actinomycetota > Streptomyces)
The steps and any description are KEGG's general ones. This genome's genes are matched to them by orthology.
Only part of this genome's gene assignments is listed here.
Class: Metabolism > Biosynthesis of other secondary metabolites

## Reactions
Links L-Aspartate 4-semialdehyde and L-2,4-Diaminobutanoate. L-Glutamate + L-Aspartate 4-semialdehyde <=> 2-Oxoglutarate + L-2,4-Diaminobutanoate (R06977, EC 2.6.1.76). Catalysed by diaminobutyrate-2-oxoglutarate transaminase: BV401_12590, BV401_32460.
Links L-2,4-Diaminobutanoate and 1,3-Diaminopropane. L-2,4-Diaminobutanoate <=> 1,3-Diaminopropane + CO2 (R07650, EC 4.1.1.86). Catalysed by L-2,4-diaminobutyrate decarboxylase: BV401_13205, BV401_27145.
Cadaverine + FADH2 + Oxygen <=> N-Hydroxycadaverine + FAD + H2O (R13598, EC 1.14.13.-). Catalysed by putrescine/cadaverine/1,3-diaminopropane N-hydroxylase: BV401_13200, BV401_27140.

## Other genes on the map
BV401_04155: L-lysine 6-monooxygenase [K10531; EC 1.14.13.195, 1.14.13.196]
